Selenocompound metabolism - Streptococcus constellatus subsp. pharyngis C1050
KEGG pathway scg00450
Organism: Streptococcus constellatus subsp. pharyngis C1050 (Prokaryotes > Bacteria > Bacilli > Streptococcus)
Derived from the reference map by orthology, which does not show that the pathway is active here.
Class: Metabolism > Metabolism of other amino acids

## Reactions
  L-Selenocysteine => L-Alanine + Hydrogen selenide. L-Selenocysteine + Reduced acceptor <=> Hydrogen selenide + L-Alanine + Acceptor (R03599, EC 4.4.1.16). Catalysed by cysteine desulfurase / selenocysteine lyase: sufS (SCI_0407).
  L-Selenocystathionine => Selenohomocysteine. L-Selenocystathionine + H2O <=> Selenohomocysteine + Ammonia + Pyruvate (R04941, EC 4.4.1.13). Catalysed by cysteine-S-conjugate beta-lyase: lcd (SCI_0514).
  L-Selenomethionine => Selenomethionyl-tRNA(Met). ATP + L-Selenomethionine + tRNA(Met) <=> AMP + Diphosphate + Selenomethionyl-tRNA(Met) (R04773, EC 6.1.1.10). Catalysed by methionyl-tRNA synthetase: metG (SCI_0541).
  Selenite => Hydrogen selenide. Hydrogen selenide + 3 NADP+ + 3 H2O <=> Selenite + 3 NADPH + 5 H+ (R03596, EC 1.8.1.9). Catalysed by thioredoxin reductase (NADPH): trxB (SCI_0414).
  Methylselenic acid => Methaneselenol. 2 NADPH + 2 H+ + Methylselenic acid <=> 2 NADP+ + 2 H2O + Methaneselenol (R09372, EC 1.8.1.9). Catalysed by thioredoxin reductase (NADPH): trxB.
